A KEGG organism pathway
Organism: Campylobacter jejuni subsp. jejuni 00-2544 (Prokaryotes > Bacteria > Campylobacterota > Campylobacter)
The steps and any description are KEGG's general ones. This genome's genes are matched to them by orthology.

Reactions
  dTDP-4-oxo-6-deoxy-D-glucose <=> dTDP-4-dehydro-beta-L-rhamnose (R06514, EC 5.1.3.13). Catalysed by dTDP-4-dehydrorhamnose 3,5-epimerase: N755_01465.
  D-Glucose 1-phosphate <=> D-Glucose 6-phosphate (R08639, EC 5.4.2.2). Catalysed by phosphomannomutase / phosphoglucomutase: N755_01441.
  1D-myo-Inositol 3-phosphate => myo-Inositol. 1D-myo-Inositol 3-phosphate + H2O <=> myo-Inositol + Orthophosphate (R01187, EC 3.1.3.25). Catalysed by myo-inositol-1(or 4)-monophosphatase: N755_00120.

Name of this pathway: Streptomycin biosynthesis - Campylobacter jejuni subsp. jejuni 00-2544
KEGG pathway cjen00521
Class: Metabolism > Biosynthesis of other secondary metabolites
